Cardiolipin Biosynthesis CL(i-13:0/a-15:0/i-19:0/i-15:0)[rac] (SMP0417795)

Organism: Mus musculus
Category: Metabolite Pathway / Metabolic

Summary
Cardiolipin (CL) is an important component of the inner mitochondrial membrane where it constitutes about 20% of the total lipid composition. It is essential for the optimal function of numerous enzymes that are involved in mitochondrial energy metabolism (Wikipedia). Cardiolipin biosynthesis occurs mainly in the mitochondria, but there also exists an alternative synthesis route for CDP-diacylglycerol that takes place in the endoplasmic reticulum. This second route may supplement this pathway. All membrane-localized enzymes are coloured dark green in the image. First, dihydroxyacetone phosphate (or glycerone phosphate) from glycolysis is used by the cytosolic enzyme glycerol-3-phosphate dehydrogenase [NAD(+)] to synthesize sn-glycerol 3-phosphate. Second, the mitochondrial outer membrane enzyme glycerol-3-phosphate acyltransferase esterifies an acyl-group to the sn-1 position of sn-glycerol 3-phosphate to form 1-acyl-sn-glycerol 3-phosphate (lysophosphatidic acid or LPA). Third, the enzyme 1-acyl-sn-glycerol-3-phosphate acyltransferase converts LPA into phosphatidic acid (PA or 1,2-diacyl-sn-glycerol 3-phosphate) by esterifying an acyl-group to the sn-2 position of the glycerol backbone. PA is then transferred to the inner mitochondrial membrane to continue cardiolipin synthesis. Fourth, magnesium-dependent phosphatidate cytidylyltransferase catalyzes the conversion of PA into CDP-diacylglycerol. Fifth, CDP-diacylglycerol--glycerol-3-phosphate 3-phosphatidyltransferase synthesizes phosphatidylglycerophosphate (PGP). Sixth, phosphatidylglycerophosphatase and protein-tyrosine phosphatase dephosphorylates PGP to form phosphatidylglycerol (PG). Last, cardiolipin synthase catalyzes the synthesis of cardiolipin by transferring a phosphatidyl group from a second CDP-diacylglycerol to PG. It requires a divalent metal cation cofactor.

Proteins
Glycerol-3-phosphate dehydrogenase [NAD(+)], cytoplasmic (Gpd1, P13707); 1-Acyl-sn-glycerol-3-phosphate acyltransferase epsilon (Agpat5, Q9D1E8); Phosphatidate cytidylyltransferase 2 (Cds2, Q99L43); CDP-diacylglycerol--glycerol-3-phosphate 3-phosphatidyltransferase, mitochondrial (Pgs1, Q8BHF7); Phosphatidylglycerophosphatase and protein-tyrosine phosphatase 1 (Ptpmt1, Q66GT5)

Metabolites
Anteisopentadecanoyl-CoA; CDP-DG(i-13:0/a-15:0); CDP-DG(i-19:0/i-15:0); Cytidine monophosphate; Cytidine triphosphate; Dihydroxyacetone phosphate; Glycerol 3-phosphate; Isotridecanoyl-CoA; LysoPA(i-13:0/0:0); NAD; NADH; PA(i-13:0/a-15:0); PG(16:0/16:0); PGP(i-13:0/a-15:0)

Reactions among these elements
1. Dihydroxyacetone phosphate + NADH => Glycerol 3-phosphate + NAD; catalysed by Glycerol-3-phosphate dehydrogenase [NAD(+)], cytoplasmic (Gpd1)
2. Isotridecanoyl-CoA + Glycerol 3-phosphate => Coenzyme A + LysoPA(i-13:0/0:0); catalysed by Glycerol-3-phosphate acyltransferase
3. LysoPA(i-13:0/0:0) + Anteisopentadecanoyl-CoA => PA(i-13:0/a-15:0) + Coenzyme A; catalysed by 1-Acyl-sn-glycerol-3-phosphate acyltransferase epsilon
4. Cytidine triphosphate + PA(i-13:0/a-15:0) => Pyrophosphate + CDP-DG(i-13:0/a-15:0); catalysed by Phosphatidate cytidylyltransferase 2
5. CDP-DG(i-13:0/a-15:0) + Glycerol 3-phosphate => PGP(i-13:0/a-15:0) + Cytidine monophosphate; catalysed by CDP-diacylglycerol--glycerol-3-phosphate 3-phosphatidyltransferase, mitochondrial

References
PMID 3027100, PMID 3755721, PMID 3015943, PMID 1721057, PMID 16682971, PMID 16141072